De Novo Triacylglycerol Biosynthesis TG(18:4(6Z,9Z,12Z,15Z)/18:1(9Z)/20:5(5Z,8Z,11Z,14Z,17Z)) (SMP0025820, PW026695)

Organism: Homo sapiens
Category: Metabolite Pathway / Metabolic

Description
A triglyceride (TG, triacylglycerol, TAG, or triacylglyceride) is an ester derived from glycerol and three fatty acids. Triglycerides are the main constituents of body fat in humans and other animals, as well as vegetable fat. They are also present in the blood to enable the bidirectional transference of adipose fat and blood glucose from the liver, and are a major component of human skin oils. (Wikipedia) De novo biosynthesis of triglycerides is also known as the phosphatidic acid pathway, and it is mainly associated with the liver and adipose tissue. All membrane-localized enzymes are coloured dark green in the image. First, dihydroxyacetone phosphate (or glycerone phosphate) from glycolysis is used by the cytosolic enzyme glycerol-3-phosphate dehydrogenase [NAD(+)] to synthesize sn-glycerol 3-phosphate. Second, the mitochondrial outer membrane enzyme glycerol-3-phosphate acyltransferase esterifies an acyl-group to the sn-1 position of sn-glycerol 3-phosphate to form 1-acyl-sn-glycerol 3-phosphate (lysophosphatidic acid or LPA). The next three steps are localized to the endoplasmic reticulum membrane. The enzyme 1-acyl-sn-glycerol-3-phosphate acyltransferase converts LPA into phosphatidic acid (1,2-diacyl-sn-glycerol 3-phosphate) by esterifying an acyl-group to the sn-2 position of the glycerol backbone. Next, magnesium-dependent phosphatidate phosphatase catalyzes the conversion of phosphatidic acid into diacylglycerol. Last, the enzyme diacylglycerol O-acyltransferase synthesizes triacylglycerol from diacylglycerol and a fatty acyl-CoA.

Proteins
Glycerol-3-phosphate acyltransferase 1, mitochondrial (GPAM, Q9HCL2); Glycerol-3-phosphate dehydrogenase [NAD(+)], cytoplasmic (GPD1, P21695); 1-acyl-sn-glycerol-3-phosphate acyltransferase alpha (AGPAT1, Q99943); Diacylglycerol O-acyltransferase 1 (DGAT1, O75907); Phosphatidate phosphatase LPIN1 (LPIN1, Q14693)

Metabolites
Coenzyme A; DG(18:4(6Z,9Z,12Z,15Z)/18:1(9Z)/0:0); Dihydroxyacetone phosphate; Eicosapentaenoyl-CoA; Glycerol 3-phosphate; Hydrogen Ion; LPA(18:4(6Z,9Z,12Z,15Z)/0:0); NAD; NADH; Oleoyl-CoA; PA(18:4(6Z,9Z,12Z,15Z)/18:1(9Z)); Phosphate; Stearidonoyl-CoA; TG(18:4(6Z,9Z,12Z,15Z)/18:1(9Z)/20:5(5Z,8Z,11Z,14Z,17Z)); Water

Reactions and transport
1. NADH + Dihydroxyacetone phosphate + Hydrogen Ion => NAD + Glycerol 3-phosphate; catalyst: Glycerol-3-phosphate dehydrogenase [NAD(+)], cytoplasmic (GPD1)
2. Glycerol 3-phosphate + Stearidonoyl-CoA => Coenzyme A + LPA(18:4(6Z,9Z,12Z,15Z)/0:0); catalyst: Glycerol-3-phosphate acyltransferase 1, mitochondrial (GPAM)
3. Oleoyl-CoA + LPA(18:4(6Z,9Z,12Z,15Z)/0:0) => Coenzyme A + PA(18:4(6Z,9Z,12Z,15Z)/18:1(9Z)); catalyst: 1-acyl-sn-glycerol-3-phosphate acyltransferase alpha (AGPAT1)
4. Water + PA(18:4(6Z,9Z,12Z,15Z)/18:1(9Z)) => DG(18:4(6Z,9Z,12Z,15Z)/18:1(9Z)/0:0) + Phosphate; catalyst: Phosphatidate phosphatase LPIN1 (LPIN1)
5. Eicosapentaenoyl-CoA + DG(18:4(6Z,9Z,12Z,15Z)/18:1(9Z)/0:0) => Coenzyme A + TG(18:4(6Z,9Z,12Z,15Z)/18:1(9Z)/20:5(5Z,8Z,11Z,14Z,17Z)); catalyst: Diacylglycerol O-acyltransferase 1 (DGAT1)

Linked pathways
Glycolysis via Dihydroxyacetone phosphate

References
PMID 18238778, PMID 21873652, PMID 16214399, PMID 8944226, PMID 24549054, PMID 7772607, PMID 14702039, PMID 17974005